Oxidative Phosphorylation in Bordetella pertussis Tohama I
Subsystem of KBase model GCF_000195715.1, a genome-scale metabolic model of Bordetella pertussis Tohama I. It holds 13 reactions and 24 genes.
The model file names no subsystems; reactions are grouped by the subsystem or pathway that their identifiers have in BiGG, VMH, KEGG or MetaCyc, so a group may be only a fragment of its pathway.

- 2 H+ [cytosol] + H2 [cytosol] + Ubiquinone-8 [cytosol] => 2 H+ [extracellular space] + Ubiquinol-8 [cytosol]. hydrogenase (ubiquinone-8: 2 protons) (EC 1.18.99.1), encoded by BP3225 and BP0259.
- FADH2 + Ubiquinone-8 => FAD + H+ + Ubiquinol-8 in the cytosol. succinate dehyrdogenase, encoded by (BP2361 and BP2360) or BP2363 or BP2362.
- NADH [cytosol] + NADP [cytosol] + 2 H+ [extracellular space] <=> NAD [cytosol] + NADPH [cytosol] + 2 H+ [cytosol]. NAD(P) transhydrogenase (EC 1.6.1.1), encoded by BP2897.
- L-Lactate + Ubiquinone-8 => Pyruvate + Ubiquinol-8 in the cytosol. lactate oxidation (EC 1.1.2.3), encoded by BP0484 and BP1669 and BP1293.
- H+ + (CH3)3NO + Menaquinol 8 <=> H2O + (CH3)3N + Menaquinone 8 in the cytosol. Trimethylamine N-oxide reductase (menaquinol 8), encoded by BP0431.
- H+ + (CH3)3NO + 2-Demethylmenaquinol 8 <=> H2O + (CH3)3N + 2-Demethylmenaquinone 8 in the cytosol. Trimethylamine N-oxide reductase (demethylmenaquinol 8), encoded by BP0431.
- NADH + H+ + 2-Demethylmenaquinone 8 => NAD + 2-Demethylmenaquinol 8 in the cytosol. quinone reductase (EC 1.6.5.2, 1.6.5.3), encoded by BP3491.
- DMSO + 2-Demethylmenaquinol 8 <=> H2O + Methyl sulfide + 2-Demethylmenaquinone 8 in the cytosol. Dimethyl sulfoxide reductase (Demethylmenaquinol 8), encoded by BP0431.
- DMSO + Menaquinol 8 <=> H2O + Methyl sulfide + Menaquinone 8 in the cytosol. Dimethyl sulfoxide reductase (Menaquinol 8), encoded by BP0431.
- NADH + H+ + Menaquinone 8 => NAD + Menaquinol 8 in the cytosol. NADH dehydrogenase (menaquinone-8 & 0 protons) (EC 1.6.5.3), encoded by BP3491.
- 0.5 O2 [cytosol] + 2 H+ [cytosol] + Menaquinol 8 [cytosol] => H2O [cytosol] + 2 H+ [extracellular space] + Menaquinone 8 [cytosol]. cytochrome oxidase bd (menaquinol-8: 2 protons), encoded by BP0276 or BP2933 or (BP3225 and BP0259) or BP0277 or (BP2729 and BP2931) or (BP3224 and BP0260) or BP2363 or (BP2728 and BP2930) or (BP2730 and BP2932).
- Glycerol-3-phosphate + Menaquinone 8 => Glycerone-phosphate + Menaquinol 8 in the cytosol. glycerol-3-phosphate dehydrogenase (menaquinone-8) (EC 1.1.99.5), encoded by BP2644.
- L-Lactate + Menaquinone 8 => Pyruvate + Menaquinol 8 in the cytosol. L-Lactate dehydrogenase (menaquinone) (EC 1.1.2.3), encoded by BP0484 and BP1669 and BP1293.